A KEGG organism pathway
Organism: Candidatus Methanogranum gryphiswaldense (Prokaryotes > Archaea > Thermoplasmatota > Methanogranum) (part 1 of 4)
Derived from the reference map by orthology, which does not show that the pathway is active here.

Reaction sequence 1:
Step 1: 2-Oxoglutarate + Acetyl-CoA <=> (R)-2-Hydroxybutane-1,2,4-tricarboxylate. Acetyl-CoA + H2O + 2-Oxoglutarate <=> (R)-2-Hydroxybutane-1,2,4-tricarboxylate + CoA (R00271, EC 2.3.3.14). Catalysed by homocitrate synthase NifV: nifV (KRP56_02715); methanogen homocitrate synthase: KRP56_01640.
Step 2: (R)-2-Hydroxybutane-1,2,4-tricarboxylate <=> (Z)-But-1-ene-1,2,4-tricarboxylate. (R)-2-Hydroxybutane-1,2,4-tricarboxylate <=> (Z)-But-1-ene-1,2,4-tricarboxylate + H2O (R03444, EC 4.2.1.114). Catalysed by methanogen homoaconitase large subunit: KRP56_01645; methanogen homoaconitase small subunit: KRP56_01650, KRP56_05135.
Step 3: (Z)-But-1-ene-1,2,4-tricarboxylate <=> Homoisocitrate. Homoisocitrate <=> (Z)-But-1-ene-1,2,4-tricarboxylate + H2O (R04371, EC 4.2.1.114). Catalysed by methanogen homoaconitase large subunit: KRP56_01645; methanogen homoaconitase small subunit: KRP56_01650, KRP56_05135.
  Alternative to steps 2-3: (R)-2-Hydroxybutane-1,2,4-tricarboxylate <=> Homoisocitrate (R09720, EC 4.2.1.114). Catalysed by methanogen homoaconitase large subunit: KRP56_01645; methanogen homoaconitase small subunit: KRP56_01650, KRP56_05135.
Step 4: Homoisocitrate <=> 2-Oxoadipate. Homoisocitrate + NAD+ <=> 2-Oxoadipate + CO2 + NADH + H+ (R01934, EC 1.1.1.87). Catalysed by homoisocitrate dehydrogenase: KRP56_05915; methanogen homoisocitrate dehydrogenase: KRP56_01655.
Step 5: 2-Oxoadipate + Acetyl-CoA <=> (R)-(Homo)2-citrate. 2-Oxoadipate + Acetyl-CoA + H2O <=> (R)-(Homo)2-citrate + CoA (R08331, EC 2.3.3.-). Catalysed by methanogen homocitrate synthase: KRP56_01640.
Step 6: (R)-(Homo)2-citrate <=> cis-(Homo)2-aconitate. (R)-(Homo)2-citrate <=> cis-(Homo)2-aconitate + H2O (R10392, EC 4.2.1.114). Catalysed by methanogen homoaconitase large subunit: KRP56_01645; methanogen homoaconitase small subunit: KRP56_01650, KRP56_05135.
Step 7: cis-(Homo)2-aconitate <=> (-)-threo-Iso(homo)2-citrate. cis-(Homo)2-aconitate + H2O <=> (-)-threo-Iso(homo)2-citrate (R10393, EC 4.2.1.114). Catalysed by methanogen homoaconitase large subunit: KRP56_01645; methanogen homoaconitase small subunit: KRP56_01650, KRP56_05135.
  Alternative to steps 6-7: (R)-(Homo)2-citrate <=> (-)-threo-Iso(homo)2-citrate (R10391, EC 4.2.1.114). Catalysed by methanogen homoaconitase large subunit: KRP56_01645; methanogen homoaconitase small subunit: KRP56_01650, KRP56_05135.
Step 8: (-)-threo-Iso(homo)2-citrate <=> 2-Oxopimelate. (-)-threo-Iso(homo)2-citrate + NAD+ <=> 2-Oxopimelate + CO2 + NADH + H+ (R08214, EC 1.1.1.-). Catalysed by methanogen homoisocitrate dehydrogenase: KRP56_01655.
Step 9: 2-Oxopimelate + Acetyl-CoA <=> (R)-(Homo)3-citrate. 2-Oxopimelate + Acetyl-CoA + H2O <=> (R)-(Homo)3-citrate + CoA (R08332, EC 2.3.3.-). Catalysed by methanogen homocitrate synthase: KRP56_01640.
Step 10: (R)-(Homo)3-citrate <=> cis-(Homo)3-aconitate. (R)-(Homo)3-citrate <=> cis-(Homo)3-aconitate + H2O (R10395, EC 4.2.1.114). Catalysed by methanogen homoaconitase large subunit: KRP56_01645; methanogen homoaconitase small subunit: KRP56_01650, KRP56_05135.
Step 11: cis-(Homo)3-aconitate <=> (-)-threo-Iso(homo)3-citrate. cis-(Homo)3-aconitate + H2O <=> (-)-threo-Iso(homo)3-citrate (R10396, EC 4.2.1.114). Catalysed by methanogen homoaconitase large subunit: KRP56_01645; methanogen homoaconitase small subunit: KRP56_01650, KRP56_05135.
  Alternative to steps 10-11: (R)-(Homo)3-citrate <=> (-)-threo-Iso(homo)3-citrate (R10394, EC 4.2.1.114). Catalysed by methanogen homoaconitase large subunit: KRP56_01645; methanogen homoaconitase small subunit: KRP56_01650, KRP56_05135.
Step 12: (-)-threo-Iso(homo)3-citrate <=> 2-Oxosuberate. (-)-threo-Iso(homo)3-citrate + NAD+ <=> 2-Oxosuberate + CO2 + NADH + H+ (R08215, EC 1.1.1.-). Catalysed by methanogen homoisocitrate dehydrogenase: KRP56_01655.

Reaction sequence 2:
Step 1: Pyruvate <=> (S)-2-Acetolactate. (S)-2-Acetolactate + CO2 <=> 2 Pyruvate (R00226, EC 2.2.1.6). Catalysed by acetolactate synthase I/II/III large subunit: ilvB (KRP56_07305), ilvB (KRP56_07310); acetolactate synthase I/III small subunit: KRP56_00645.
Step 2: (S)-2-Acetolactate <=> 3-Hydroxy-3-methyl-2-oxobutanoic acid (R05071, EC 1.1.1.86). Catalysed by ketol-acid reductoisomerase: ilvC (KRP56_07315).
Step 3: 3-Hydroxy-3-methyl-2-oxobutanoic acid => (R)-2,3-Dihydroxy-3-methylbutanoate. (R)-2,3-Dihydroxy-3-methylbutanoate + NADP+ <=> 3-Hydroxy-3-methyl-2-oxobutanoic acid + NADPH + H+ (R04440, EC 1.1.1.86). Catalysed by ketol-acid reductoisomerase: ilvC.
  Alternative to steps 2-3: (S)-2-Acetolactate => (R)-2,3-Dihydroxy-3-methylbutanoate. (R)-2,3-Dihydroxy-3-methylbutanoate + NADP+ <=> (S)-2-Acetolactate + NADPH + H+ (R04439, EC 1.1.1.86). Catalysed by ketol-acid reductoisomerase: ilvC.
Step 4: (R)-2,3-Dihydroxy-3-methylbutanoate <=> 3-Methyl-2-oxobutanoic acid. (R)-2,3-Dihydroxy-3-methylbutanoate <=> 3-Methyl-2-oxobutanoic acid + H2O (R04441, EC 4.2.1.9). Catalysed by dihydroxy-acid dehydratase: ilvD (KRP56_01745).
Step 5: 3-Methyl-2-oxobutanoic acid <=> L-Valine. L-Valine + 2-Oxoglutarate <=> 3-Methyl-2-oxobutanoic acid + L-Glutamate (R01214, EC 2.6.1.42). Catalysed by branched-chain amino acid aminotransferase: KRP56_00650.
Step 6: New starting compound: 2-Oxobutanoate <=> (S)-2-Aceto-2-hydroxybutanoate. Pyruvate + 2-Oxobutanoate <=> (S)-2-Aceto-2-hydroxybutanoate + CO2 (R08648, EC 2.2.1.6). Catalysed by acetolactate synthase I/II/III large subunit: ilvB; acetolactate synthase I/III small subunit: KRP56_00645.
Step 7: (S)-2-Aceto-2-hydroxybutanoate <=> (R)-3-Hydroxy-3-methyl-2-oxopentanoate (R05069, EC 1.1.1.86). Catalysed by ketol-acid reductoisomerase: ilvC.
Step 8: (R)-3-Hydroxy-3-methyl-2-oxopentanoate => (R)-2,3-Dihydroxy-3-methylpentanoate. (R)-2,3-Dihydroxy-3-methylpentanoate + NADP+ <=> (R)-3-Hydroxy-3-methyl-2-oxopentanoate + NADPH + H+ (R05068, EC 1.1.1.86). Catalysed by ketol-acid reductoisomerase: ilvC.
Step 9: (R)-2,3-Dihydroxy-3-methylpentanoate <=> (S)-3-Methyl-2-oxopentanoic acid. (R)-2,3-Dihydroxy-3-methylpentanoate <=> (S)-3-Methyl-2-oxopentanoic acid + H2O (R05070, EC 4.2.1.9). Catalysed by dihydroxy-acid dehydratase: ilvD.
Step 10: (S)-3-Methyl-2-oxopentanoic acid <=> L-Isoleucine. L-Isoleucine + 2-Oxoglutarate <=> (S)-3-Methyl-2-oxopentanoic acid + L-Glutamate (R02199, EC 2.6.1.42). Catalysed by branched-chain amino acid aminotransferase: KRP56_00650.

Reaction sequence 3:
Step 1: L-Aspartate <=> 4-Phospho-L-aspartate. ATP + L-Aspartate <=> ADP + 4-Phospho-L-aspartate (R00480, EC 2.7.2.4). Catalysed by aspartate kinase: KRP56_07270.
Step 2: 4-Phospho-L-aspartate <=> L-Aspartate 4-semialdehyde. L-Aspartate 4-semialdehyde + Orthophosphate + NADP+ <=> 4-Phospho-L-aspartate + NADPH + H+ (R02291, EC 1.2.1.11). Catalysed by aspartate-semialdehyde dehydrogenase: asd (KRP56_02675).
Step 3: L-Aspartate 4-semialdehyde <=> (2S,4S)-4-Hydroxy-2,3,4,5-tetrahydrodipicolinate. L-Aspartate 4-semialdehyde + Pyruvate <=> (2S,4S)-4-Hydroxy-2,3,4,5-tetrahydrodipicolinate + H2O (R10147, EC 4.3.3.7). Catalysed by 4-hydroxy-tetrahydrodipicolinate synthase: dapA (KRP56_07260).
Step 4: (2S,4S)-4-Hydroxy-2,3,4,5-tetrahydrodipicolinate <=> 2,3,4,5-Tetrahydrodipicolinate. 2,3,4,5-Tetrahydrodipicolinate + NAD+ + H2O <=> (2S,4S)-4-Hydroxy-2,3,4,5-tetrahydrodipicolinate + NADH + H+ (R04198, EC 1.17.1.8). Catalysed by 4-hydroxy-tetrahydrodipicolinate reductase: dapB (KRP56_07265). Alternatively: 2,3,4,5-Tetrahydrodipicolinate + NADP+ + H2O <=> (2S,4S)-4-Hydroxy-2,3,4,5-tetrahydrodipicolinate + NADPH + H+ (R04199, EC 1.17.1.8). Catalysed by 4-hydroxy-tetrahydrodipicolinate reductase: dapB.
Step 5: 2,3,4,5-Tetrahydrodipicolinate <=> LL-2,6-Diaminoheptanedioate. LL-2,6-Diaminoheptanedioate + 2-Oxoglutarate <=> 2,3,4,5-Tetrahydrodipicolinate + L-Glutamate + H2O (R07613, EC 2.6.1.83). Catalysed by LL-diaminopimelate aminotransferase: KRP56_07285.
Step 6: LL-2,6-Diaminoheptanedioate <=> meso-2,6-Diaminoheptanedioate (R02735, EC 5.1.1.7). Catalysed by diaminopimelate epimerase: dapF (KRP56_07280).
Step 7: meso-2,6-Diaminoheptanedioate <=> L-Lysine. meso-2,6-Diaminoheptanedioate <=> L-Lysine + CO2 (R00451, EC 4.1.1.20). Catalysed by diaminopimelate decarboxylase: lysA (KRP56_07275).

Reaction sequence 4 (genes listed for only part of it):
Step 1: Sulfur-carrier protein <=> Adenylyl-[sulfur-carrier protein]. Sulfur-carrier protein + ATP <=> Adenylyl-[sulfur-carrier protein] + Diphosphate (R07459, EC 2.7.7.73). Catalysed by sulfur carrier protein ThiS adenylyltransferase: thiF (KRP56_05075).
Step 2: Adenylyl-[sulfur-carrier protein] <=> Thiocarboxy-[sulfur-carrier protein]. [Enzyme]-S-sulfanylcysteine + Adenylyl-[sulfur-carrier protein] + Reduced acceptor <=> AMP + Thiocarboxy-[sulfur-carrier protein] + [Enzyme]-cysteine + Acceptor (R07461, EC 2.8.1.4). Catalysed by tRNA uracil 4-sulfurtransferase: KRP56_00955, KRP56_05420, KRP56_05425, KRP56_07445.
Step 3: New starting compound: L-Tyrosine <=> Iminoglycine. L-Tyrosine + S-Adenosyl-L-methionine + Reduced acceptor <=> Iminoglycine + 4-Cresol + 5'-Deoxyadenosine + L-Methionine + Acceptor (R10246, EC 4.1.99.19). Catalysed by 2-iminoacetate synthase: thiH (KRP56_05085).
Step 4: 1-Deoxy-D-xylulose 5-phosphate + Iminoglycine + Thiocarboxy-[sulfur-carrier protein] <=> 2-[(2R,5Z)-2-Carboxy-4-methylthiazol-5(2H)-ylidene]ethyl phosphate. 1-Deoxy-D-xylulose 5-phosphate + Iminoglycine + Thiocarboxy-[sulfur-carrier protein] <=> 2-[(2R,5Z)-2-Carboxy-4-methylthiazol-5(2H)-ylidene]ethyl phosphate + Sulfur-carrier protein + 2 H2O (R10247, EC 2.8.1.10). Catalysed by thiazole synthase: KRP56_05080.
Step 5: 2-[(2R,5Z)-2-Carboxy-4-methylthiazol-5(2H)-ylidene]ethyl phosphate <=> 2-(2-Carboxy-4-methylthiazol-5-yl)ethyl phosphate. Reaction R09977. No gene is listed for this step.
Step 6: New starting compound: Aminoimidazole ribotide <=> 4-Amino-2-methyl-5-(phosphooxymethyl)pyrimidine. Aminoimidazole ribotide + S-Adenosyl-L-methionine <=> 4-Amino-2-methyl-5-(phosphooxymethyl)pyrimidine + 5'-Deoxyadenosine + L-Methionine + Formate + CO (R03472, EC 4.1.99.17). Catalysed by phosphomethylpyrimidine synthase: thiC (KRP56_00180).
Step 7: 4-Amino-2-methyl-5-(phosphooxymethyl)pyrimidine <=> 4-Amino-5-hydroxymethyl-2-methylpyrimidine diphosphate. ATP + 4-Amino-2-methyl-5-(phosphooxymethyl)pyrimidine <=> ADP + 4-Amino-5-hydroxymethyl-2-methylpyrimidine diphosphate (R04509, EC 2.7.4.7). Catalysed by hydroxymethylpyrimidine kinase / phosphomethylpyrimidine kinase / thiamine-phosphate diphosphorylase: thiD (KRP56_05050).
Step 8: 4-Amino-5-hydroxymethyl-2-methylpyrimidine diphosphate + 2-(2-Carboxy-4-methylthiazol-5-yl)ethyl phosphate <=> Thiamin monophosphate. 4-Amino-5-hydroxymethyl-2-methylpyrimidine diphosphate + 2-(2-Carboxy-4-methylthiazol-5-yl)ethyl phosphate <=> Thiamin monophosphate + Diphosphate + CO2 (R10712, EC 2.5.1.3). Catalysed by thiamine-phosphate pyrophosphorylase: thiE (KRP56_05065), KRP56_05090; hydroxymethylpyrimidine kinase / phosphomethylpyrimidine kinase / thiamine-phosphate diphosphorylase: thiD.
Step 9: Thiamin monophosphate <=> Thiamin diphosphate. ATP + Thiamin monophosphate <=> ADP + Thiamin diphosphate (R00617, EC 2.7.4.16). Catalysed by thiamine-monophosphate kinase: thiL (KRP56_07235).

Reaction sequence 5 (genes listed for only part of it):
Step 1: Acetyl-CoA <=> Acetoacetyl-CoA. 2 Acetyl-CoA <=> CoA + Acetoacetyl-CoA (R00238, EC 2.3.1.9). Catalysed by acetyl-CoA C-acetyltransferase: KRP56_00310, KRP56_05250.
Step 2: Acetoacetyl-CoA + Acetyl-CoA <=> (S)-3-Hydroxy-3-methylglutaryl-CoA. (S)-3-Hydroxy-3-methylglutaryl-CoA + CoA <=> Acetyl-CoA + H2O + Acetoacetyl-CoA (R01978, EC 2.3.3.10). Catalysed by hydroxymethylglutaryl-CoA synthase: KRP56_05255.
Step 3: (S)-3-Hydroxy-3-methylglutaryl-CoA <=> (R)-Mevalonate. (R)-Mevalonate + CoA + 2 NADP+ <=> (S)-3-Hydroxy-3-methylglutaryl-CoA + 2 NADPH + 2 H+ (R02082, EC 1.1.1.34). Catalysed by hydroxymethylglutaryl-CoA reductase (NADPH): hmgA (KRP56_04190).
Step 4: (R)-Mevalonate <=> (R)-5-Phosphomevalonate. ATP + (R)-Mevalonate <=> ADP + (R)-5-Phosphomevalonate (R02245, EC 2.7.1.36). Catalysed by mevalonate kinase: mvk (KRP56_01920).
Step 5: (R)-5-Phosphomevalonate <=> trans-Anhydromevalonate 5-phosphate. (R)-5-Phosphomevalonate <=> trans-Anhydromevalonate 5-phosphate + H2O (R12894, EC 4.2.1.182). Catalysed by phosphomecalonate degydratase small subunit: KRP56_05840; phosphomecalonate degydratase large subunit: KRP56_05845.
Step 6: trans-Anhydromevalonate 5-phosphate <=> Isopentenyl phosphate. trans-Anhydromevalonate 5-phosphate <=> Isopentenyl phosphate + CO2 (R12895, EC 4.1.1.126). Catalysed by flavin prenyltransferase: KRP56_04520; anhydromevalonate phosphate decarboxylase: KRP56_03340.
Step 7: From the product of step 3: (R)-Mevalonate <=> (R)-Mevalonate 3-phosphate. Reaction R10779. No gene is listed for this step.
Step 8: (R)-Mevalonate 3-phosphate <=> (R)-Mevalonate 3,5-bisphosphate. Reaction R10780. No gene is listed for this step.
Step 9: (R)-Mevalonate 3,5-bisphosphate <=> Isopentenyl phosphate. Reaction R10781. No gene is listed for this step.
Step 10: Isopentenyl phosphate <=> Isopentenyl diphosphate. ATP + Isopentenyl phosphate <=> ADP + Isopentenyl diphosphate (R10093, EC 2.7.4.26). Catalysed by isopentenyl phosphate kinase: KRP56_07065.
Step 11: Isopentenyl diphosphate <=> Dimethylallyl diphosphate (R01123, EC 5.3.3.2). Catalysed by isopentenyl-diphosphate Delta-isomerase: fni (KRP56_07070).

Reaction sequence 6:
Step 1: Methanol <=> 2-(Methylthio)ethanesulfonate. Methanol + Coenzyme M <=> 2-(Methylthio)ethanesulfonate + H2O (R09098, EC 2.1.1.246, 2.1.1.90). Catalysed by methanol---5-hydroxybenzimidazolylcobamide Co-methyltransferase: KRP56_04440, KRP56_04450; [methyl-Co(III) methanol/glycine betaine-specific corrinoid protein]:coenzyme M methyltransferase: KRP56_02065, KRP56_04335; methanol corrinoid protein: KRP56_04445, KRP56_04455.
Step 2: 2-(Methylthio)ethanesulfonate + Coenzyme B <=> Methane + Coenzyme M 7-mercaptoheptanoylthreonine-phosphate heterodisulfide. Coenzyme B + 2-(Methylthio)ethanesulfonate <=> Coenzyme M 7-mercaptoheptanoylthreonine-phosphate heterodisulfide + Methane (R04541, EC 2.8.4.1). Catalysed by methyl-coenzyme M reductase alpha subunit: mcrA (KRP56_02090); methyl-coenzyme M reductase beta subunit: mcrB (KRP56_02075); methyl-coenzyme M reductase gamma subunit: mcrG (KRP56_02085).
Step 3: Coenzyme M 7-mercaptoheptanoylthreonine-phosphate heterodisulfide <=> Coenzyme B. Coenzyme B + Coenzyme M + 2 Oxidized ferredoxin <=> Coenzyme M 7-mercaptoheptanoylthreonine-phosphate heterodisulfide + 2 Reduced ferredoxin + 2 H+ (R11931, EC 1.8.7.3). Catalysed by heterodisulfide reductase subunit A2: KRP56_01590; heterodisulfide reductase subunit B2: hdrB (KRP56_06640); heterodisulfide reductase subunit C2: hdrC (KRP56_06645). Alternatively: Coenzyme M 7-mercaptoheptanoylthreonine-phosphate heterodisulfide + Dihydromethanophenazine <=> Coenzyme B + Coenzyme M + Methanophenazine (R04540, EC 1.8.98.1). Catalysed by heterodisulfide reductase subunit D: KRP56_00130. Alternatively: Coenzyme B + Coenzyme M + 2 Coenzyme F420 + 2 Reduced ferredoxin + 2 H+ <=> Coenzyme M 7-mercaptoheptanoylthreonine-phosphate heterodisulfide + 2 Reduced coenzyme F420 + 2 Oxidized ferredoxin (R11928, EC 1.8.98.4). Catalysed by heterodisulfide reductase subunit A2: KRP56_01590; heterodisulfide reductase subunit B2: hdrB; heterodisulfide reductase subunit C2: hdrC. Alternatively: Coenzyme B + Coenzyme M + 2 Reduced ferredoxin + 2 H+ <=> Coenzyme M 7-mercaptoheptanoylthreonine-phosphate heterodisulfide + 2 Oxidized ferredoxin + 2 Hydrogen (R11943, EC 1.8.98.5). Catalysed by heterodisulfide reductase subunit A2: KRP56_01590; heterodisulfide reductase subunit B2: hdrB; heterodisulfide reductase subunit C2: hdrC; F420-non-reducing hydrogenase large subunit: KRP56_01605; F420-non-reducing hydrogenase iron-sulfur subunit: KRP56_01595; F420-non-reducing hydrogenase small subunit: KRP56_01600. Alternatively: Coenzyme B + Coenzyme M + 2 Reduced ferredoxin + 2 CO2 + 2 H+ <=> Coenzyme M 7-mercaptoheptanoylthreonine-phosphate heterodisulfide + 2 Oxidized ferredoxin + 2 Formate (R11944, EC 1.8.98.6). Catalysed by heterodisulfide reductase subunit A2: KRP56_01590; heterodisulfide reductase subunit B2: hdrB; heterodisulfide reductase subunit C2: hdrC; F420-non-reducing hydrogenase iron-sulfur subunit: KRP56_01595.

Reaction sequence 7:
Step 1: L-Glutamine <=> Carbamoyl phosphate. 2 ATP + L-Glutamine + HCO3- + H2O <=> 2 ADP + Orthophosphate + L-Glutamate + Carbamoyl phosphate (R00575, EC 6.3.5.5). Catalysed by carbamoyl-phosphate synthase large subunit: carB (KRP56_02730); carbamoyl-phosphate synthase small subunit: carA (KRP56_02725).
Step 2: Carbamoyl phosphate <=> N-Carbamoyl-L-aspartate. Carbamoyl phosphate + L-Aspartate <=> Orthophosphate + N-Carbamoyl-L-aspartate (R01397, EC 2.1.3.2). Catalysed by aspartate carbamoyltransferase catalytic subunit: pyrB (KRP56_06080); aspartate carbamoyltransferase regulatory subunit: pyrI (KRP56_06085).
Step 3: N-Carbamoyl-L-aspartate <=> (S)-Dihydroorotate. (S)-Dihydroorotate + H2O <=> N-Carbamoyl-L-aspartate (R01993, EC 3.5.2.3). Catalysed by dihydroorotase: KRP56_06610.
Step 4: (S)-Dihydroorotate <=> Orotate. (S)-Dihydroorotate + NAD+ <=> Orotate + H+ + NADH (R01869, EC 1.3.1.14). Catalysed by dihydroorotate dehydrogenase electron transfer subunit: KRP56_04690; dihydroorotate dehydrogenase (NAD+) catalytic subunit: KRP56_04685.
Step 5: Orotate + 5-Phospho-alpha-D-ribose 1-diphosphate <=> Orotidine 5'-phosphate. Orotidine 5'-phosphate + Diphosphate <=> Orotate + 5-Phospho-alpha-D-ribose 1-diphosphate (R01870, EC 2.4.2.10). Catalysed by orotate phosphoribosyltransferase: pyrE (KRP56_01175).
Step 6: Orotidine 5'-phosphate <=> UMP. Orotidine 5'-phosphate <=> UMP + CO2 (R00965, EC 4.1.1.23). Catalysed by orotidine-5'-phosphate decarboxylase: pyrF (KRP56_00010).

Reaction sequence 8:
Step 1: L-Aspartate <=> 4-Phospho-L-aspartate. Reaction R00480 (KRP56_07270), as in step 1 of reaction sequence 3.
Step 2: 4-Phospho-L-aspartate <=> L-Aspartate 4-semialdehyde. Reaction R02291 (asd), as in step 2 of reaction sequence 3.
Step 3: L-Aspartate 4-semialdehyde <=> L-Homoserine. L-Homoserine + NAD+ <=> L-Aspartate 4-semialdehyde + NADH + H+ (R01773, EC 1.1.1.3). Catalysed by homoserine dehydrogenase: KRP56_06500. Alternatively: L-Homoserine + NADP+ <=> L-Aspartate 4-semialdehyde + NADPH + H+ (R01775, EC 1.1.1.3). Catalysed by homoserine dehydrogenase: KRP56_06500.
Step 4: L-Homoserine <=> O-Phospho-L-homoserine. ATP + L-Homoserine <=> ADP + O-Phospho-L-homoserine (R01771, EC 2.7.1.39). Catalysed by homoserine kinase: KRP56_05230.
Step 5: O-Phospho-L-homoserine <=> L-Threonine. O-Phospho-L-homoserine + H2O <=> L-Threonine + Orthophosphate (R01466, EC 4.2.3.1). Catalysed by threonine synthase: thrC (KRP56_05225).

Reaction sequence 9 (genes listed for only part of it):
Step 1: Uridine <=> alpha-D-Ribose 1-phosphate. Reaction R01876. No gene is listed for this step.
Step 2: New starting compound: Guanosine <=> alpha-D-Ribose 1-phosphate. Reaction R02147. No gene is listed for this step.
Step 3: alpha-D-Ribose 1-phosphate <=> D-Ribose 1,5-bisphosphate. Reaction R11535 or R13089. No gene is listed for this step.
Step 4: New starting compound: AMP <=> D-Ribose 1,5-bisphosphate. AMP + Orthophosphate <=> Adenine + D-Ribose 1,5-bisphosphate (R10836, EC 2.4.2.57). Catalysed by AMP phosphorylase: KRP56_01055.
Step 5: New starting compound: CMP <=> D-Ribose 1,5-bisphosphate. CMP + Orthophosphate <=> Cytosine + D-Ribose 1,5-bisphosphate (R10837, EC 2.4.2.57). Catalysed by AMP phosphorylase: KRP56_01055.
Step 6: New starting compound: UMP <=> D-Ribose 1,5-bisphosphate. UMP + Orthophosphate <=> Uracil + D-Ribose 1,5-bisphosphate (R10838, EC 2.4.2.57). Catalysed by AMP phosphorylase: KRP56_01055.
Step 7: D-Ribose 1,5-bisphosphate <=> D-Ribulose 1,5-bisphosphate (R10555, EC 5.3.1.29). Catalysed by ribose 1,5-bisphosphate isomerase: KRP56_01045.
Step 8: D-Ribulose 1,5-bisphosphate <=> 3-Phospho-D-glycerate. D-Ribulose 1,5-bisphosphate + Oxygen <=> 3-Phospho-D-glycerate + 2-Phosphoglycolate (R03140, EC 4.1.1.39). Catalysed by ribulose-bisphosphate carboxylase large chain: KRP56_01050.
Step 9: From the product of step 7: D-Ribulose 1,5-bisphosphate <=> D-Ribulose 1-phosphate. Reaction R13090. No gene is listed for this step.
Step 10: D-Ribulose 1-phosphate <=> Glycerone phosphate. D-Ribulose 1-phosphate <=> Glycerone phosphate + Glycolaldehyde (R12696, EC 4.1.2.17). Catalysed by L-fuculose-phosphate aldolase: KRP56_01255.

Reaction sequence 10:
Step 1: L-Glutamate <=> N-Acetyl-L-glutamate. Acetyl-CoA + L-Glutamate <=> CoA + N-Acetyl-L-glutamate (R00259, EC 2.3.1.1). Catalysed by glutamate N-acetyltransferase / amino-acid N-acetyltransferase: argJ (KRP56_05015).
Step 2: N-Acetyl-L-glutamate <=> N-Acetyl-L-glutamate 5-phosphate. ATP + N-Acetyl-L-glutamate <=> ADP + N-Acetyl-L-glutamate 5-phosphate (R02649, EC 2.7.2.8). Catalysed by acetylglutamate kinase: argB (KRP56_05010).
Step 3: N-Acetyl-L-glutamate 5-phosphate <=> N-Acetyl-L-glutamate 5-semialdehyde. N-Acetyl-L-glutamate 5-semialdehyde + Orthophosphate + NADP+ <=> N-Acetyl-L-glutamate 5-phosphate + NADPH + H+ (R03443, EC 1.2.1.38). Catalysed by N-acetyl-gamma-glutamyl-phosphate reductase: argC (KRP56_05020).
Step 4: N-Acetyl-L-glutamate 5-semialdehyde <=> N-Acetylornithine. N-Acetylornithine + 2-Oxoglutarate <=> N-Acetyl-L-glutamate 5-semialdehyde + L-Glutamate (R02283, EC 2.6.1.11). Catalysed by acetylornithine/N-succinyldiaminopimelate aminotransferase: KRP56_05005.
Step 5: N-Acetylornithine <=> L-Ornithine. N-Acetylornithine + L-Glutamate <=> L-Ornithine + N-Acetyl-L-glutamate (R02282, EC 2.3.1.35). Catalysed by glutamate N-acetyltransferase / amino-acid N-acetyltransferase: argJ.

Reaction sequence 11:
Step 1: UMP <=> UDP. ATP + UMP <=> ADP + UDP (R00158, EC 2.7.4.22). Catalysed by uridylate kinase: pyrH (KRP56_06770).
Step 2: UDP <=> UTP. ATP + UDP <=> ADP + UTP (R00156, EC 2.7.4.6). Catalysed by nucleoside-diphosphate kinase: ndk (KRP56_00710).
Step 3: UTP <=> CTP. ATP + UTP + Ammonia <=> ADP + Orthophosphate + CTP (R00571, EC 6.3.4.2). Catalysed by CTP synthase: pyrG (KRP56_01715). Alternatively: ATP + UTP + L-Glutamine + H2O <=> ADP + Orthophosphate + CTP + L-Glutamate (R00573, EC 6.3.4.2). Catalysed by CTP synthase: pyrG.
Step 4: CTP <=> CDP. ATP + CDP <=> ADP + CTP (R00570, EC 2.7.4.6). Catalysed by nucleoside-diphosphate kinase: ndk.

Reaction sequence 12:
Step 1: D-Fructose 6-phosphate + D-Glyceraldehyde 3-phosphate <=> D-Erythrose 4-phosphate + D-Xylulose 5-phosphate (R01067, EC 2.2.1.1). Catalysed by transketolase: KRP56_01020, KRP56_01025.
Step 2: D-Erythrose 4-phosphate + D-Fructose 6-phosphate <=> Sedoheptulose 7-phosphate + D-Glyceraldehyde 3-phosphate. Sedoheptulose 7-phosphate + D-Glyceraldehyde 3-phosphate <=> D-Erythrose 4-phosphate + D-Fructose 6-phosphate (R08575, EC 2.2.1.2). Catalysed by transaldolase: fsa (KRP56_01030).
Step 3: Sedoheptulose 7-phosphate + D-Glyceraldehyde 3-phosphate <=> D-Ribose 5-phosphate + D-Xylulose 5-phosphate (R01641, EC 2.2.1.1). Catalysed by transketolase: KRP56_01020, KRP56_01025.
Step 4: D-Xylulose 5-phosphate <=> D-Ribulose 5-phosphate. D-Ribulose 5-phosphate <=> D-Xylulose 5-phosphate (R01529, EC 5.1.3.1). Catalysed by ribulose-phosphate 3-epimerase: rpe (KRP56_05825).
Step 5: D-Ribulose 5-phosphate <=> D-Ribose 5-phosphate. D-Ribose 5-phosphate <=> D-Ribulose 5-phosphate (R01056, EC 5.3.1.6). Catalysed by ribose 5-phosphate isomerase A: rpiA (KRP56_01485).

Reaction sequence 13:
Step 1: IMP <=> N6-(1,2-Dicarboxyethyl)-AMP. GTP + IMP + L-Aspartate <=> GDP + Orthophosphate + N6-(1,2-Dicarboxyethyl)-AMP (R01135, EC 6.3.4.4). Catalysed by adenylosuccinate synthase: KRP56_03350.
Step 2: N6-(1,2-Dicarboxyethyl)-AMP <=> AMP. N6-(1,2-Dicarboxyethyl)-AMP <=> Fumarate + AMP (R01083, EC 4.3.2.2). Catalysed by adenylosuccinate lyase: purB (KRP56_04255).
Step 3: AMP <=> ADP. ATP + AMP <=> 2 ADP (R00127, EC 2.7.4.3). Catalysed by adenylate kinase: KRP56_06710; adenylate kinase: KRP56_00570.
Step 4: ADP <=> ATP. ATP + NDP <=> ADP + Nucleoside triphosphate (R00331, EC 2.7.4.6). Catalysed by nucleoside-diphosphate kinase: ndk.

Reaction sequence 14:
Step 1: Tetrahydrofolate <=> 5,10-Methylenetetrahydrofolate. 5,10-Methylenetetrahydrofolate + Glycine + H2O <=> Tetrahydrofolate + L-Serine (R00945, EC 2.1.2.1). Catalysed by glycine hydroxymethyltransferase: KRP56_03315.
Step 2: 5,10-Methylenetetrahydrofolate <=> 5,10-Methenyltetrahydrofolate. 5,10-Methylenetetrahydrofolate + NADP+ <=> 5,10-Methenyltetrahydrofolate + NADPH (R01220, EC 1.5.1.5). Catalysed by methylenetetrahydrofolate dehydrogenase (NADP+) / methenyltetrahydrofolate cyclohydrolase: KRP56_01065.
Step 3: 5,10-Methenyltetrahydrofolate <=> 10-Formyltetrahydrofolate. 5,10-Methenyltetrahydrofolate + H2O <=> 10-Formyltetrahydrofolate + H+ (R01655, EC 3.5.4.9). Catalysed by methylenetetrahydrofolate dehydrogenase (NADP+) / methenyltetrahydrofolate cyclohydrolase: KRP56_01065.
Step 4: 10-Formyltetrahydrofolate <=> Tetrahydrofolate. Tetrahydrofolate + Formate + ATP <=> ADP + Orthophosphate + 10-Formyltetrahydrofolate (R00943, EC 6.3.4.3). Catalysed by formate--tetrahydrofolate ligase: KRP56_03155.

Reaction sequence 15:
Step 1: 5-(2-Hydroxyethyl)-4-methylthiazole <=> 4-Methyl-5-(2-phosphooxyethyl)thiazole. ATP + 5-(2-Hydroxyethyl)-4-methylthiazole <=> ADP + 4-Methyl-5-(2-phosphooxyethyl)thiazole (R04448, EC 2.7.1.50). Catalysed by hydroxyethylthiazole kinase: thiM (KRP56_05095).
Step 2: New starting compound: 4-Amino-5-hydroxymethyl-2-methylpyrimidine <=> 4-Amino-2-methyl-5-(phosphooxymethyl)pyrimidine. ATP + 4-Amino-5-hydroxymethyl-2-methylpyrimidine <=> ADP + 4-Amino-2-methyl-5-(phosphooxymethyl)pyrimidine (R03471, EC 2.7.1.49). Catalysed by hydroxymethylpyrimidine kinase / phosphomethylpyrimidine kinase / thiamine-phosphate diphosphorylase: thiD.
Step 3: 4-Amino-2-methyl-5-(phosphooxymethyl)pyrimidine <=> 4-Amino-5-hydroxymethyl-2-methylpyrimidine diphosphate. Reaction R04509 (thiD), as in step 7 of reaction sequence 4.
Step 4: 4-Amino-5-hydroxymethyl-2-methylpyrimidine diphosphate + 4-Methyl-5-(2-phosphooxyethyl)thiazole <=> Thiamin monophosphate. 4-Amino-5-hydroxymethyl-2-methylpyrimidine diphosphate + 4-Methyl-5-(2-phosphooxyethyl)thiazole <=> Diphosphate + Thiamin monophosphate (R03223, EC 2.5.1.3). Catalysed by thiamine-phosphate pyrophosphorylase: thiE, KRP56_05090; hydroxymethylpyrimidine kinase / phosphomethylpyrimidine kinase / thiamine-phosphate diphosphorylase: thiD.

Reaction sequence 16:
Step 1: Dimethylallyl diphosphate + Isopentenyl diphosphate <=> Geranyl diphosphate. Dimethylallyl diphosphate + Isopentenyl diphosphate <=> Diphosphate + Geranyl diphosphate (R01658, EC 2.5.1.1). Catalysed by geranylgeranyl diphosphate synthase, type I: KRP56_07075.
Step 2: Geranyl diphosphate + Isopentenyl diphosphate <=> trans,trans-Farnesyl diphosphate. Geranyl diphosphate + Isopentenyl diphosphate <=> Diphosphate + trans,trans-Farnesyl diphosphate (R02003, EC 2.5.1.10). Catalysed by geranylgeranyl diphosphate synthase, type I: KRP56_07075.
Step 3: trans,trans-Farnesyl diphosphate + Isopentenyl diphosphate <=> Geranylgeranyl diphosphate. trans,trans-Farnesyl diphosphate + Isopentenyl diphosphate <=> Diphosphate + Geranylgeranyl diphosphate (R02061, EC 2.5.1.29). Catalysed by geranylgeranyl diphosphate synthase, type I: KRP56_07075.

Name of this pathway: Metabolic pathways - Candidatus Methanogranum gryphiswaldense
KEGG pathway meuz01100
Class: Pathway map
